Carbon fixation in photosynthetic organisms in Paenibacillus polymyxa (strain E681)
Subsystem of Path2Models BMID000000141863, a genome-scale metabolic model of Paenibacillus polymyxa (strain E681). It holds 23 reactions and 34 genes.
The model assigns no subsystems; reactions are grouped by the KEGG pathway of their KEGG reaction, so a group may be only a fragment of its pathway. Arrows are two-way because the pipeline did not curate directions.

1. D-fructose-1,6-bisphosphate D-glyceraldehyde-3-phosphate-lyase (glycerone-phosphate-forming), EC 4.1.2.13
   D-fructofuranose 1,6-bisphosphate(4-) <-> D-glyceraldehyde 3-phosphate + glycerone phosphate  (intracellular)
   Genes: PPE_00137 or MetaCyc_GH6J_137_MONOMER
   KEGG R01068, R01070

2. D-glyceraldehyde-3-phosphate:NAD+ oxidoreductase (phosphorylating), EC 1.2.1.12, 1.2.1.13, 1.2.1.59
   H(+) + NADH(2-) + 3-phosphonato-D-glyceroyl phosphate(4-) <-> D-glyceraldehyde 3-phosphate + NAD(+) + phosphate  (intracellular)
   Genes: PPE_00195 or MetaCyc_GH6J_194_MONOMER
   KEGG R01061

3. D-glyceraldehyde-3-phosphate aldose-ketose-isomerase, EC 5.3.1.1
   glycerone phosphate <-> D-glyceraldehyde 3-phosphate  (intracellular)
   Genes: PPE_00197 or MetaCyc_GH6J_196_MONOMER
   KEGG R01015

4. Sedoheptulose-7-phosphate:D-glyceraldehyde-3-phosphate glycolaldehyde transferase, EC 2.2.1.1
   sedoheptulose 7-phosphate(2-) + D-glyceraldehyde 3-phosphate <-> D-xylulose 5-phosphate(2-) + D-ribose 5-phosphate  (intracellular)
   Genes: PPE_01269 or MetaCyc_GH6J_1264_MONOMER
   KEGG R01641

5. D-ribose-5-phosphate aldose-ketose-isomerase, EC 5.3.1.20, 5.3.1.6
   D-ribulose 5-phosphate(2-) <-> D-ribose 5-phosphate  (intracellular)
   Genes: PPE_01811 or MetaCyc_GH6J_1805_MONOMER
   KEGG R01056

6. D-Ribulose-5-phosphate 3-epimerase, EC 5.1.3.1
   D-xylulose 5-phosphate(2-) <-> D-ribulose 5-phosphate(2-)  (intracellular)
   Genes: PPE_02911 or MetaCyc_GH6J_2901_MONOMER
   KEGG R01529

7. ATP:D-ribulose-5-phosphate 1-phosphotransferase, EC 2.7.1.19
   H(+) + D-ribulose 1,5-bisphosphate(4-) + ADP <-> D-ribulose 5-phosphate(2-) + ATP  (intracellular)
   KEGG R01523

8. D-Fructose 6-phosphate:D-glyceraldehyde-3-phosphate glycolaldehyde transferase, EC 2.2.1.1
   D-xylulose 5-phosphate(2-) + D-erythrose 4-phosphate(2-) <-> D-glyceraldehyde 3-phosphate + beta-D-fructofuranose 6-phosphate(2-)  (intracellular)
   Genes: PPE_01269 or MetaCyc_GH6J_1264_MONOMER
   KEGG R01067, R01830

9. D-glyceraldehyde-3-phosphate:NADP+ oxidoreductase (phosphorylating), EC 1.2.1.13, 1.2.1.59
   H(+) + 3-phosphonato-D-glyceroyl phosphate(4-) + NADPH <-> NADP(+) + D-glyceraldehyde 3-phosphate + phosphate  (intracellular)
   Genes: PPE_00195 or MetaCyc_GH6J_194_MONOMER
   KEGG R01063

10. D-Xylulose 5-phosphate D-glyceraldehyde-3-phosphate-lyase (adding phosphate; acetyl-phosphate-forming), EC 4.1.2.22, 4.1.2.9
   H2O + acetyl phosphate(2-) + D-glyceraldehyde 3-phosphate <-> D-xylulose 5-phosphate(2-) + phosphate  (intracellular)
   Genes: MetaCyc_GH6J_208_MONOMER
   KEGG R01621

11. (S)-malate:NADP+ oxidoreductase, EC 1.1.1.299, 1.1.1.82
   H(+) + oxaloacetate + NADPH <-> NADP(+) + (S)-malate  (intracellular)
   Genes: PPE_01588
   KEGG R00343

12. (S)-malate:NAD+ oxidoreductase, EC 1.1.1.299, 1.1.1.37, 1.1.1.38
   H(+) + NADH(2-) + oxaloacetate <-> NAD(+) + (S)-malate  (intracellular)
   Genes: PPE_01588 or MetaCyc_GH6J_1582_MONOMER
   KEGG R00342

13. (S)-malate:NAD+ oxidoreductase (decarboxylating), EC 1.1.1.38, 1.1.1.39, 1.1.1.40, 4.1.1.3
   NAD(+) + (S)-malate <-> NADH(2-) + CO(2) + pyruvate  (intracellular)
   Genes: PPE_01305 or PPE_02985 or PPE_03209 or PPE_03596 or PPE_03731 or MetaCyc_GH6J_1300_MONOMER or MetaCyc_GH6J_2974_MONOMER or MetaCyc_GH6J_3195_MONOMER or MetaCyc_GH6J_3581_MONOMER or MetaCyc_GH6J_3714_MONOMER
   KEGG R00214

14. phosphate:oxaloacetate carboxy-lyase (adding phosphate;phosphoenolpyruvate-forming), EC 4.1.1.31
   H(+) + oxaloacetate + phosphate <-> CO(2) + H2O + phosphoenolpyruvate  (intracellular)
   Genes: PPE_04220
   KEGG R00345

15. ATP:oxaloacetate carboxy-lyase (transphosphorylating;phosphoenolpyruvate-forming), EC 4.1.1.49
   CO(2) + ADP + phosphoenolpyruvate <-> ATP + oxaloacetate  (intracellular)
   Genes: PPE_04220
   KEGG R00341

16. L-Aspartate:2-oxoglutarate aminotransferase, EC 2.6.1.1
   oxaloacetate + L-glutamate <-> 2-oxoglutarate + L-aspartate(1-)  (intracellular)
   Genes: MetaCyc_GH6J_3283_MONOMER
   KEGG R00355

17. L-Alanine:2-oxoglutarate aminotransferase, EC 2.6.1.2
   pyruvate + L-glutamate <-> 2-oxoglutarate + L-alanine zwitterion  (intracellular)
   Genes: PPE_01011
   KEGG R00258

18. 3-phospho-D-glycerate carboxy-lyase (dimerizing; D-ribulose-1,5-bisphosphate-forming), EC 4.1.1.39
   2 H(+) + 2 3-phospho-D-glycerate <-> D-ribulose 1,5-bisphosphate(4-) + CO(2) + H2O  (intracellular)
   Genes: MetaCyc_GH6J_2681_MONOMER
   KEGG R00024

19. (S)-Malate:NADP+ oxidoreductase(oxaloacetate-decarboxylating), EC 1.1.1.38, 1.1.1.39, 1.1.1.40, 4.1.1.3
   CO(2) + pyruvate + NADPH <-> NADP(+) + (S)-malate  (intracellular)
   Genes: MetaCyc_GH6J_2974_MONOMER
   KEGG R00216

20. D-Fructose-1,6-bisphosphate 1-phosphohydrolase, EC 3.1.3.11
   H2O + D-fructofuranose 1,6-bisphosphate(4-) <-> beta-D-fructofuranose 6-phosphate(2-) + phosphate  (intracellular)
   Genes: PPE_02171 or PPE_01700 or MetaCyc_GH6J_2165_MONOMER
   KEGG R00762, R04780

21. Sedoheptulose 1,7-bisphosphate D-glyceraldehyde-3-phosphate-lyase, EC 4.1.2.-, 4.1.2.13
   D-erythrose 4-phosphate(2-) + glycerone phosphate <-> sedoheptulose 1,7-bisphosphate(4-)  (intracellular)
   Genes: PPE_00137 or MetaCyc_GH6J_137_MONOMER
   KEGG R01829

22. Sedoheptulose 1,7-bisphosphate 1-phosphohydrolase, EC 3.1.3.11, 3.1.3.37
   sedoheptulose 7-phosphate(2-) + phosphate <-> sedoheptulose 1,7-bisphosphate(4-) + H2O  (intracellular)
   Genes: MetaCyc_GH6J_2165_MONOMER
   KEGG R01845

23. ATP:3-phospho-D-glycerate 1-phosphotransferase, EC 2.7.2.3
   3-phosphonato-D-glyceroyl phosphate(4-) + ADP <-> 3-phospho-D-glycerate + ATP  (intracellular)
   Genes: PPE_00196 or MetaCyc_GH6J_195_MONOMER
   KEGG R01512